BiGGr 562_58460: Glycolysis / Gluconeogenesis
Organism: Escherichia coli (genome 562.58460)
18 reactions and 32 genes.
The model file names no subsystems; reactions are grouped by the subsystem or pathway that their identifiers have in BiGG, VMH, KEGG or MetaCyc, so a group may be only a fragment of its pathway.

1. Glucose-1-phosphatase, EC 3.1.3.10
   D-glucopyranose 1-phosphate(2-) + H2O => D-glucopyranose + phosphate  (cytosol)
   Genes: OEPKEBMM_01371 or OEPKEBMM_04272 or OEPKEBMM_00006

2. hexokinase (D-glucose:ATP), EC 2.7.1.1, 2.7.1.2
   ATP(4-) + D-glucopyranose => ADP(3-) + D-glucopyranose 6-phosphate(2-) + hydron  (cytosol)
   Genes: OEPKEBMM_01282

3. pyruvate kinase, EC 2.7.1.40
   ADP(3-) + hydron + phosphonatoenolpyruvate => ATP(4-) + pyruvate  (cytosol)
   Genes: OEPKEBMM_01849 or OEPKEBMM_02028

4. glucose-1-phosphate adenylyltransferase, EC 2.7.7.27
   ATP(4-) + D-glucopyranose 1-phosphate(2-) + hydron => ADP alpha-D-glucoside(2-) + diphosphate(3-)  (cytosol)
   Genes: OEPKEBMM_00316

5. phosphoenolpyruvate synthase, EC 2.7.9.2
   ATP(4-) + H2O + pyruvate => adenosine 5'-monophosphate(2-) + 2 hydron + phosphonatoenolpyruvate + phosphate  (cytosol)
   Genes: OEPKEBMM_02001

6. glyceraldehyde-3-phosphate dehydrogenase, EC 1.2.1.12, 1.2.1.59
   glyceraldehyde 3-phosphate(2-) + NAD(1-) + phosphate <=> 3-phosphonato-D-glyceroyl phosphate(4-) + hydron + NADH(2-)  (cytosol)
   Genes: OEPKEBMM_01927 or OEPKEBMM_02334

7. phosphoglycerate kinase, EC 2.7.2.3
   3-phosphonato-D-glycerate(3-) + ATP(4-) <=> 3-phosphonato-D-glyceroyl phosphate(4-) + ADP(3-)  (cytosol)
   Genes: OEPKEBMM_00792

8. enolase, EC 4.2.1.11
   2-phosphonato-D-glycerate(3-) <=> H2O + phosphonatoenolpyruvate  (cytosol)
   Genes: OEPKEBMM_00927

9. phosphofructokinase, EC 2.7.1.11
   ATP(4-) + beta-D-fructofuranose 6-phosphate(2-) => ADP(3-) + beta-D-fructofuranose 1,6-bisphosphate(4-) + hydron  (cytosol)
   Genes: OEPKEBMM_04239 or OEPKEBMM_01980

10. fructose-bisphosphatase, EC 3.1.3.11
   beta-D-fructofuranose 1,6-bisphosphate(4-) + H2O => beta-D-fructofuranose 6-phosphate(2-) + phosphate  (cytosol)
   Genes: OEPKEBMM_03903 or OEPKEBMM_04230 or OEPKEBMM_00788 or OEPKEBMM_00006

11. glucose-6-phosphate isomerase, EC 5.3.1.9
   D-glucopyranose 6-phosphate(2-) <=> beta-D-fructofuranose 6-phosphate(2-)  (cytosol)
   Genes: OEPKEBMM_04128

12. fructose 6-phosphate aldolase, EC 4.1.2
   beta-D-fructofuranose 6-phosphate(2-) <=> dihydroxyacetone + glyceraldehyde 3-phosphate(2-)  (cytosol)
   Genes: OEPKEBMM_02933 or OEPKEBMM_04209

13. fructose-bisphosphate aldolase, EC 4.1.2.13
   beta-D-fructofuranose 1,6-bisphosphate(4-) <=> glycerone phosphate(2-) + glyceraldehyde 3-phosphate(2-)  (cytosol)
   Genes: OEPKEBMM_00793 or OEPKEBMM_01565

14. triose-phosphate isomerase, EC 5.3.1.1
   glycerone phosphate(2-) <=> glyceraldehyde 3-phosphate(2-)  (cytosol)
   Genes: OEPKEBMM_04236

15. pyruvate dehydrogenase, EC 1.2.1, 1.2.1.51, 1.2.4.1
   coenzyme A(4-) + NAD(1-) + pyruvate => acetyl-CoA(4-) + CO2 + NADH(2-)  (cytosol)
   Genes: OEPKEBMM_03649 and OEPKEBMM_03648 and OEPKEBMM_03650

16. glucose-6-phosphate phosphatase, EC 3.1.3.58, 3.1.3.9
   D-glucopyranose 6-phosphate(2-) + H2O => D-glucopyranose + phosphate  (cytosol)
   Genes: OEPKEBMM_02936 or OEPKEBMM_04333 or OEPKEBMM_01371

17. Glucose-1-phosphatase, EC 3.1.3.10
   D-glucopyranose 1-phosphate(2-) + H2O => D-glucopyranose + phosphate  (periplasm)
   Genes: OEPKEBMM_02713 or OEPKEBMM_03354

18. phosphoglycerate mutase, EC 5.4.2.1, 5.4.2.11, 5.4.2.12
   2-phosphonato-D-glycerate(3-) <=> 3-phosphonato-D-glycerate(3-)  (cytosol)
   Genes: OEPKEBMM_03005 or OEPKEBMM_00099